Cardiolipin Biosynthesis CL(16:1(9Z)/18:4(6Z,9Z,12Z,15Z)/18:0/18:1(9Z)) (SMP0284765)

Organism: Mus musculus
Category: Metabolite Pathway / Metabolic

Description
Cardiolipin (CL) is an important component of the inner mitochondrial membrane where it constitutes about 20% of the total lipid composition. It is essential for the optimal function of numerous enzymes that are involved in mitochondrial energy metabolism (Wikipedia). Cardiolipin biosynthesis occurs mainly in the mitochondria, but there also exists an alternative synthesis route for CDP-diacylglycerol that takes place in the endoplasmic reticulum. This second route may supplement this pathway. All membrane-localized enzymes are coloured dark green in the image. First, dihydroxyacetone phosphate (or glycerone phosphate) from glycolysis is used by the cytosolic enzyme glycerol-3-phosphate dehydrogenase [NAD(+)] to synthesize sn-glycerol 3-phosphate. Second, the mitochondrial outer membrane enzyme glycerol-3-phosphate acyltransferase esterifies an acyl-group to the sn-1 position of sn-glycerol 3-phosphate to form 1-acyl-sn-glycerol 3-phosphate (lysophosphatidic acid or LPA). Third, the enzyme 1-acyl-sn-glycerol-3-phosphate acyltransferase converts LPA into phosphatidic acid (PA or 1,2-diacyl-sn-glycerol 3-phosphate) by esterifying an acyl-group to the sn-2 position of the glycerol backbone. PA is then transferred to the inner mitochondrial membrane to continue cardiolipin synthesis. Fourth, magnesium-dependent phosphatidate cytidylyltransferase catalyzes the conversion of PA into CDP-diacylglycerol. Fifth, CDP-diacylglycerol--glycerol-3-phosphate 3-phosphatidyltransferase synthesizes phosphatidylglycerophosphate (PGP). Sixth, phosphatidylglycerophosphatase and protein-tyrosine phosphatase dephosphorylates PGP to form phosphatidylglycerol (PG). Last, cardiolipin synthase catalyzes the synthesis of cardiolipin by transferring a phosphatidyl group from a second CDP-diacylglycerol to PG. It requires a divalent metal cation cofactor.

Reactions among these elements
1. Dihydroxyacetone phosphate + NADH => Glycerol 3-phosphate + NAD; enzyme: Glycerol-3-phosphate dehydrogenase [NAD(+)], cytoplasmic (Gpd1)
2. LysoPA(16:1(9Z)/0:0) + Stearidonoyl-CoA => Coenzyme A + PA(16:1(9Z)/18:4(6Z,9Z,12Z,15Z)); enzyme: 1-Acyl-sn-glycerol-3-phosphate acyltransferase epsilon

Proteins
Glycerol-3-phosphate dehydrogenase [NAD(+)], cytoplasmic (Gpd1, P13707); Glycerol-3-phosphate dehydrogenase [NAD(+)], cytoplasmic (Gpd1, Q5DTS5); 1-Acyl-sn-glycerol-3-phosphate acyltransferase epsilon (Agpat5, Q9D1E8); 1-acyl-sn-glycerol-3-phosphate acyltransferase epsilon (Agpat5, Q8CGN6); Phosphatidate cytidylyltransferase 2 (Cds2, Q99L43); Phosphatidate cytidylyltransferase 2 (Cds2, Q6NSU1); CDP-diacylglycerol--glycerol-3-phosphate 3-phosphatidyltransferase, mitochondrial (Pgs1, Q8BHF7); CDP-diacylglycerol--glycerol-3-phosphate 3-phosphatidyltransferase, mitochondrial (Pgs1, Q8R4R7); Phosphatidylglycerophosphatase and protein-tyrosine phosphatase 1 (Ptpmt1, Q66GT5); Phosphatidylglycerophosphatase and protein-tyrosine phosphatase 1 (Ptpmt1, Q9D622); Glycerol-3-phosphate acyltransferase; Cardiolipin synthase

Genes in the diagram
Gpam, Crls1

Metabolites
CDP-DG(18:0/18:1(9Z)); Coenzyme A; Cytidine monophosphate; Cytidine triphosphate; Dihydroxyacetone phosphate; Glycerol 3-phosphate; Hydrogen Ion; LysoPA(16:1(9Z)/0:0); NAD; NADH; PA(16:1(9Z)/18:4(6Z,9Z,12Z,15Z)); PG(16:0/16:0); Phosphate; Pyrophosphate; Stearidonoyl-CoA; Water

References
PMID 3027100, PMID 3755721, PMID 3015943, PMID 1721057, PMID 16682971, PMID 16141072